sulfolactate degradation III in an organism or community that the file does not name
Subsystem of HB (cumbof/muODE), a genome-scale metabolic model of an organism or community that the file does not name. It holds 7 reactions and 2 genes.

reaction | equation | compartment | EC | gene rule | PMID
rxn00260_c0: L-Aspartate:2-oxoglutarate aminotransferase | 2-Oxoglutarate + L-Aspartate <=> L-Glutamate + Oxaloacetate | cytosol | 2.6.1.1, 2.6.1.57, 2.6.1.27 | DS996843_1_130 or DS996848_1_51 | -
rxn00493_c0: L-Phenylalanine:2-oxoglutarate aminotransferase | 2-Oxoglutarate + L-Phenylalanine <=> L-Glutamate + Phenylpyruvate | cytosol | 2.6.1.1, 2.6.1.57, 2.6.1.27 | DS996843_1_130 or DS996848_1_51 | -
rxn00527_c0: L-Tyrosine:2-oxoglutarate aminotransferase | 2-Oxoglutarate + L-Tyrosine <=> L-Glutamate + p-hydroxyphenylpyruvate | cytosol | 2.6.1.1, 2.6.1.57, 2.6.1.27 | DS996843_1_130 or DS996848_1_51 | -
rxn00647_c0: L-Cysteine:2-oxoglutarate aminotransferase | 2-Oxoglutarate + L-Cysteine <=> L-Glutamate + Mercaptopyruvate | cytosol | 2.6.1.1, 2.6.1.57, 2.6.1.27 | DS996843_1_130 or DS996848_1_51 | -
rxn01757_c0: L-Cysteate:2-oxoglutarate aminotransferase | 2-Oxoglutarate + L-Cysteate <=> L-Glutamate + 3-Sulfopyruvate | cytosol | 2.6.1.1, 2.6.1.57, 2.6.1.27 | DS996843_1_130 or DS996848_1_51 | -
rxn01906_c0: 3-Sulfino-L-alanine:2-oxoglutarate aminotransferase | 2-Oxoglutarate + 3-Sulfinoalanine <=> L-Glutamate + 3-Sulfinopyruvate | cytosol | 2.6.1.1, 2.6.1.57, 2.6.1.27 | DS996843_1_130 or DS996848_1_51 | -
rxn15507_c0: L-erythro-4-Hydroxyglutamate:2-oxoglutarate aminotransferase | 2-Oxoglutarate + (2S,4R)-2-amino-4-hydroxypentanedioate <=> L-Glutamate + (2R)-2-hydroxy-4-oxopentanedioate | cytosol | 2.6.1.1, 2.6.1.57, 2.6.1.27 | DS996843_1_130 or DS996848_1_51 | -